A KEGG organism pathway
Organism: Shewanella sp. MTB7 (Prokaryotes > Bacteria > other Gammaproteobacteria > Shewanella)
Projected from a reference pathway through KEGG orthologs, so not all of it need apply to this organism.
Only part of this genome's gene assignments is listed here.

Reactions:
* D-Glucose 1-phosphate => dTDP-glucose. dTTP + D-Glucose 1-phosphate <=> Diphosphate + dTDP-glucose (R02328, EC 2.7.7.24). Catalysed by glucose-1-phosphate thymidylyltransferase: rfbA (HWQ47_09500), rfbA (HWQ47_09615).
* dTDP-glucose => dTDP-4-oxo-6-deoxy-D-glucose. dTDP-glucose <=> dTDP-4-oxo-6-deoxy-D-glucose + H2O (R06513, EC 4.2.1.46). Catalysed by dTDP-glucose 4,6-dehydratase: rfbB (HWQ47_09495), rfbB (HWQ47_09605).

Name of this pathway: Acarbose and validamycin biosynthesis - Shewanella sp. MTB7
KEGG pathway shem00525
Class: Metabolism > Biosynthesis of other secondary metabolites
